Selenocompound metabolism in Segatella oris
Subsystem of 28135.5 (emmamglass/PATHGENN), a genome-scale metabolic model of Segatella oris. It holds 5 reactions and 13 genes.
The model file names no subsystems; reactions are grouped by the subsystem or pathway that their identifiers have in BiGG, VMH, KEGG or MetaCyc, so a group may be only a fragment of its pathway.
The model names genes by KEGG entries, such as brj:BKD03_09870. These are probably homologs, not this organism's own genes.

- Selenate + ATP <=> PPi + Adenylylselenate in the cytosol. ATP:selenate adenylyltransferase (EC 2.7.7.4), encoded by brj:BKD03_09870 or cad:Curi_c25190 or rpe:RPE_1761 or pvs:A1sIA79_06410 or bra:BRADO1063 or swd:Swoo_1687 or nde:NIDE0411.
- Selenite + 3 NADPH + 4 H+ <=> 3 H2O + 3 NADP + Selenide in the cytosol. Hydrogen selenide:NADP+ oxidoreductase (EC 1.8.1.-, 1.8.1.9), encoded by tpr:Tpau_2496 or emt:CPZ25_015905 or mll:B1R94_15795.
- Methylselenic acid + 2 NADPH + 3 H+ <=> Methaneselenol + 2 H2O + 2 NADP in the cytosol. methaneselenol:NADP+ oxidoreductase (EC 1.8.1.9), encoded by tpr:Tpau_2496 or emt:CPZ25_015905 or mll:B1R94_15795.
- Selenocystathionine + H2O <=> Selenohomocysteine + NH3 + Pyruvate in the cytosol. Selenocystathionine L-homocysteine-lyase (deaminating) (EC 4.4.1.8), encoded by poc:NCTC13071_02502.
- 5-Methyltetrahydropteroyltri-L-glutamate + Selenohomocysteine <=> Tetrahydropteroyltri-L-glutamate + Selenomethionine in the cytosol. 5-methyltetrahydropteroyltri-L-glutamate:L-selenohomocysteine Se-methyltransferase (EC 2.1.1.13, 2.1.1.14), encoded by pdt:Prede_0762 or daa:AKL17_2636.

Genes: brj:BKD03_09870, cad:Curi_c25190, rpe:RPE_1761, pvs:A1sIA79_06410, bra:BRADO1063, swd:Swoo_1687, nde:NIDE0411, tpr:Tpau_2496, emt:CPZ25_015905, mll:B1R94_15795, poc:NCTC13071_02502, pdt:Prede_0762, daa:AKL17_2636